# Biosynthesis of secondary metabolites - Arcobacter iocasae (part 2 of 2)
KEGG pathway aie01110
Organism: Arcobacter iocasae (Prokaryotes > Bacteria > Campylobacterota > Arcobacter)
The steps and any description are KEGG's general ones. This genome's genes are matched to them by orthology.
Only part of this genome's gene assignments is listed here.

Further reactions:
- Shikimate 3-phosphate <=> 5-O-(1-Carboxyvinyl)-3-phosphoshikimate. Phosphoenolpyruvate + Shikimate 3-phosphate <=> Orthophosphate + 5-O-(1-Carboxyvinyl)-3-phosphoshikimate (R03460, EC 2.5.1.19). Catalysed by 3-phosphoshikimate 1-carboxyvinyltransferase: aroA (LXN10_09015).
- 5-O-(1-Carboxyvinyl)-3-phosphoshikimate <=> Chorismate. 5-O-(1-Carboxyvinyl)-3-phosphoshikimate <=> Chorismate + Orthophosphate (R01714, EC 4.2.3.5). Catalysed by chorismate synthase: aroC (LXN10_02540).
- L-Homoserine <=> O-Phospho-L-homoserine. ATP + L-Homoserine <=> ADP + O-Phospho-L-homoserine (R01771, EC 2.7.1.39). Catalysed by homoserine kinase: thrB (LXN10_08960).
- O-Phospho-L-homoserine <=> L-Threonine. O-Phospho-L-homoserine + H2O <=> L-Threonine + Orthophosphate (R01466, EC 4.2.3.1). Catalysed by threonine synthase: thrC (LXN10_09115).
- dTDP-glucose <=> dTDP-4-oxo-6-deoxy-D-glucose. dTDP-glucose <=> dTDP-4-oxo-6-deoxy-D-glucose + H2O (R06513, EC 4.2.1.46). Catalysed by dTDP-glucose 4,6-dehydratase: rfbB (LXN10_03475).
- Chorismate <=> Prephenate (R01715, EC 5.4.99.5). Catalysed by chorismate mutase / prephenate dehydratase: pheA (LXN10_08670).
- Prephenate <=> Phenylpyruvate. Prephenate <=> Phenylpyruvate + H2O + CO2 (R01373, EC 4.2.1.51). Catalysed by chorismate mutase / prephenate dehydratase: pheA.
- Phenylpyruvate <=> L-Phenylalanine. L-Phenylalanine + 2-Oxoglutarate <=> Phenylpyruvate + L-Glutamate (R00694, EC 2.6.1.9). Catalysed by histidinol-phosphate aminotransferase: hisC.
- L-Arogenate <=> L-Phenylalanine. L-Arogenate <=> L-Phenylalanine + H2O + CO2 (R00691, EC 4.2.1.51). Catalysed by chorismate mutase / prephenate dehydratase: pheA.
- Acetyl-CoA <=> Malonyl-CoA. ATP + Acetyl-CoA + HCO3- <=> ADP + Orthophosphate + Malonyl-CoA (R00742, EC 6.4.1.2). Catalysed by acetyl-CoA carboxylase carboxyl transferase subunit beta: accD (LXN10_09975); acetyl-CoA carboxylase biotin carboxyl carrier protein: accB (LXN10_07290).
- Malonyl-CoA <=> Dodecanoyl-[acyl-carrier protein]. Malonyl-CoA + Acetyl-CoA <=> Dodecanoyl-[acyl-carrier protein] (R11671). Catalysed by 3-oxoacyl-[acyl-carrier protein] reductase: LXN10_05465; enoyl-[acyl-carrier protein] reductase I: fabI (LXN10_08655).
- Oxaloacetate <=> Phosphoenolpyruvate. ATP + Oxaloacetate <=> ADP + Phosphoenolpyruvate + CO2 (R00341, EC 4.1.1.49). Catalysed by phosphoenolpyruvate carboxykinase (ATP): pckA (LXN10_14965).
- Pyruvate <=> Phosphoenolpyruvate. ATP + Pyruvate <=> ADP + Phosphoenolpyruvate (R00200, EC 2.7.1.40). Catalysed by pyruvate kinase: pyk (LXN10_04750).
- Pyruvate <=> Acetyl-CoA. Pyruvate + CoA + NAD+ <=> Acetyl-CoA + CO2 + NADH + H+ (R00209, EC 1.2.1.104). Catalysed by pyruvate dehydrogenase E1 component: aceE (LXN10_03640); dihydrolipoyl dehydrogenase: lpdA; pyruvate dehydrogenase E2 component (dihydrolipoyllysine-residue acetyltransferase): aceF (LXN10_03645).
- L-Tyrosine <=> 3-(4-Hydroxyphenyl)pyruvate. L-Tyrosine + 2-Oxoglutarate <=> 3-(4-Hydroxyphenyl)pyruvate + L-Glutamate (R00734, EC 2.6.1.9). Catalysed by histidinol-phosphate aminotransferase: hisC.
- Dimethylallyl diphosphate <=> tRNA containing 6-isopentenyladenosine. Dimethylallyl diphosphate + tRNA adenine <=> Diphosphate + tRNA containing 6-isopentenyladenosine (R01122, EC 2.5.1.75). Catalysed by tRNA dimethylallyltransferase: miaA (LXN10_07510).
- Chorismate <=> 3-[(1-Carboxyvinyl)oxy]benzoate. Chorismate <=> 3-[(1-Carboxyvinyl)oxy]benzoate + H2O (R10666, EC 4.2.1.151). Catalysed by chorismate dehydratase: LXN10_03830.
- 3-[(1-Carboxyvinyl)oxy]benzoate <=> 6-Amino-6-deoxyfutalosine. S-Adenosyl-L-methionine + 3-[(1-Carboxyvinyl)oxy]benzoate + H2O <=> 6-Amino-6-deoxyfutalosine + L-Methionine + HCO3- (R10667, EC 2.5.1.120). Catalysed by aminodeoxyfutalosine synthase: mqnE (LXN10_04955).
- 2-Oxoglutarate <=> Succinyl-CoA. 2-Oxoglutarate + CoA + NAD+ <=> Succinyl-CoA + CO2 + NADH + H+ (R08549, EC 1.2.1.105). Catalysed by dihydrolipoyl dehydrogenase: lpdA.
- L-Glutamate <=> 2-Oxoglutarate. 2 L-Glutamate + NADP+ <=> L-Glutamine + 2-Oxoglutarate + NADPH + H+ (R00114, EC 1.4.1.13). Catalysed by glutamate synthase (NADPH) large chain: gltB (LXN10_01955).
- L-Glutamate <=> L-Glutamyl 5-phosphate. ATP + L-Glutamate <=> ADP + L-Glutamyl 5-phosphate (R00239, EC 2.7.2.11). Catalysed by glutamate 5-kinase: proB (LXN10_02495).
- N-Acetyl-L-glutamate <=> N-Acetyl-L-glutamate 5-phosphate. ATP + N-Acetyl-L-glutamate <=> ADP + N-Acetyl-L-glutamate 5-phosphate (R02649, EC 2.7.2.8). Catalysed by acetylglutamate kinase: argB (LXN10_09120).
- Uroporphyrinogen I <=> Coproporphyrinogen I. Uroporphyrinogen I <=> Coproporphyrinogen I + 4 CO2 (R04972, EC 4.1.1.37). Catalysed by uroporphyrinogen decarboxylase: hemE.
- 3-Phospho-D-glycerate <=> 3-Phosphonooxypyruvate. 3-Phospho-D-glycerate + NAD+ <=> 3-Phosphonooxypyruvate + NADH + H+ (R01513, EC 1.1.1.95). Catalysed by D-3-phosphoglycerate dehydrogenase / 2-oxoglutarate reductase: LXN10_12330.
- L-Serine <=> Pyruvate. L-Serine <=> Pyruvate + Ammonia (R00220, EC 4.3.1.19). Catalysed by threonine dehydratase: ilvA (LXN10_09140).
- L-Serine <=> O-Phospho-L-serine. O-Phospho-L-serine + H2O <=> L-Serine + Orthophosphate (R00582, EC 3.1.3.3). Catalysed by phosphoserine phosphatase: serB (LXN10_05110).
- L-Homocysteine <=> L-Methionine. 5-Methyltetrahydrofolate + L-Homocysteine <=> Tetrahydrofolate + L-Methionine (R00946, EC 2.1.1.13). Catalysed by 5-methyltetrahydrofolate--homocysteine methyltransferase: metH (LXN10_07925).
- 2-(2'-Methylthio)ethylmalic acid <=> 3-(2'-Methylthio)ethylmalic acid (R08620, EC 4.2.1.170). Catalysed by 3-isopropylmalate/(R)-2-methylmalate dehydratase large subunit: LXN10_08110.
- L-Homocysteine <=> L-Methionine. 5-Methyltetrahydropteroyltri-L-glutamate + L-Homocysteine <=> Tetrahydropteroyltri-L-glutamate + L-Methionine (R04405, EC 2.1.1.14). Catalysed by 5-methyltetrahydropteroyltriglutamate--homocysteine methyltransferase: metE (LXN10_09145).
- L-Homocysteine <=> L-Methionine. S-Methyl-L-methionine + L-Homocysteine <=> 2 L-Methionine (R11063, EC 2.1.1.10). Catalysed by homocysteine S-methyltransferase: mmuM (LXN10_13575).
- 2-Phospho-D-glycerate <=> Phosphoenolpyruvate. 2-Phospho-D-glycerate <=> Phosphoenolpyruvate + H2O (R00658, EC 4.2.1.11). Catalysed by enolase 1/2/3: eno (LXN10_05675).
- 2-Phospho-D-glycerate <=> 3-Phospho-D-glycerate (R01518, EC 5.4.2.12). Catalysed by 2,3-bisphosphoglycerate-independent phosphoglycerate mutase: gpmI (LXN10_03795).
- Ammonia <=> L-Glutamine. L-Glutamine + H2O <=> L-Glutamate + Ammonia (R00256, EC 3.5.1.2, 6.3.5.5). Catalysed by carbamoyl-phosphate synthase large subunit: carB; carbamoyl-phosphate synthase small subunit: carA; phosphoribosylformylglycinamidine synthase subunit PurQ / glutaminase: purQ (LXN10_08600).
- ATP + Glycerol <=> ADP + sn-Glycerol 3-phosphate (R00847, EC 2.7.1.30). Catalysed by glycerol kinase: glpK (LXN10_10980).
- ADP <=> ATP. ATP + NDP <=> ADP + Nucleoside triphosphate (R00331, EC 2.7.4.6). Catalysed by nucleoside-diphosphate kinase: ndk (LXN10_04670).
- N-Acetyl-L-glutamate 5-semialdehyde <=> N-Acetyl-L-glutamate 5-phosphate. N-Acetyl-L-glutamate 5-semialdehyde + Orthophosphate + NADP+ <=> N-Acetyl-L-glutamate 5-phosphate + NADPH + H+ (R03443, EC 1.2.1.38). Catalysed by N-acetyl-gamma-glutamyl-phosphate reductase: argC (LXN10_12305).
- sn-Glycerol 3-phosphate <=> 1-Acyl-sn-glycerol 3-phosphate. Acyl phosphate + sn-Glycerol 3-phosphate <=> 1-Acyl-sn-glycerol 3-phosphate + Orthophosphate (R12241, EC 2.3.1.275). Catalysed by acyl phosphate:glycerol-3-phosphate acyltransferase: plsY (LXN10_08925).
- D-Ribulose 5-phosphate <=> D-Xylulose 5-phosphate (R01529, EC 5.1.3.1). Catalysed by ribulose-phosphate 3-epimerase: rpe (LXN10_01445).
- 2-Polyprenyl-6-methoxy-1,4-benzoquinone <=> 2-Polyprenyl-3-methyl-6-methoxy-1,4-benzoquinone. 2-Polyprenyl-6-methoxy-1,4-benzoquinone + S-Adenosyl-L-methionine <=> 2-Polyprenyl-3-methyl-6-methoxy-1,4-benzoquinone + S-Adenosyl-L-homocysteine (R08774). Catalysed by demethylmenaquinone methyltransferase / 2-methoxy-6-polyprenyl-1,4-benzoquinol methylase: ubiE.
- D-Fructose 1,6-bisphosphate <=> Glycerone phosphate + D-Glyceraldehyde 3-phosphate (R01068, EC 4.1.2.13). Catalysed by fructose-bisphosphate aldolase, class II: fbaA (LXN10_09640).
- D-Glyceraldehyde 3-phosphate <=> Glycerone phosphate (R01015, EC 5.3.1.1). Catalysed by triosephosphate isomerase (TIM): LXN10_08650.
- D-Glyceraldehyde 3-phosphate <=> 3-Phospho-D-glyceroyl phosphate. D-Glyceraldehyde 3-phosphate + Orthophosphate + NAD+ <=> 3-Phospho-D-glyceroyl phosphate + NADH + H+ (R01061, EC 1.2.1.12). Catalysed by glyceraldehyde 3-phosphate dehydrogenase (phosphorylating): gap (LXN10_08640).
- D-Glyceraldehyde 3-phosphate + D-Fructose 6-phosphate <=> D-Erythrose 4-phosphate + D-Xylulose 5-phosphate. D-Fructose 6-phosphate + D-Glyceraldehyde 3-phosphate <=> D-Erythrose 4-phosphate + D-Xylulose 5-phosphate (R01067, EC 2.2.1.1). Catalysed by transketolase: tkt (LXN10_03300).
- D-Glyceraldehyde 3-phosphate + Sedoheptulose 7-phosphate <=> D-Xylulose 5-phosphate + D-Ribose 5-phosphate. Sedoheptulose 7-phosphate + D-Glyceraldehyde 3-phosphate <=> D-Ribose 5-phosphate + D-Xylulose 5-phosphate (R01641, EC 2.2.1.1). Catalysed by transketolase: tkt.
- D-Ribose 5-phosphate <=> D-Ribulose 5-phosphate (R01056, EC 5.3.1.6). Catalysed by ribose 5-phosphate isomerase B: rpiB (LXN10_11105).
- 2-Oxoadipate <=> Glutaryl-CoA. 2-Oxoadipate + CoA + NAD+ <=> Glutaryl-CoA + CO2 + NADH + H+ (R01933, EC 1.2.1.-). Catalysed by dihydrolipoyl dehydrogenase: lpdA.
- Indole <=> L-Tryptophan. L-Serine + Indole <=> L-Tryptophan + H2O (R00674, EC 4.2.1.20). Catalysed by tryptophan synthase alpha chain: trpA.
- Urea-1-carboxylate <=> CO2. Urea-1-carboxylate + H2O <=> 2 CO2 + 2 Ammonia (R00005, EC 3.5.1.54). Catalysed by allophanate hydrolase: atzF (LXN10_04445).
- L-Arginine <=> Agmatine. L-Arginine <=> Agmatine + CO2 (R00566, EC 4.1.1.19). Catalysed by arginine decarboxylase: speA (LXN10_00525).
- Agmatine <=> Putrescine. Agmatine + H2O <=> Putrescine + Urea (R01157, EC 3.5.3.11). Catalysed by agmatinase: speB (LXN10_13260).
- N1-[(S)-3-amino-3-carboxypropyl]agmatine <=> N1-(3-Aminopropyl)agmatine. N1-[(S)-3-amino-3-carboxypropyl]agmatine <=> N1-(3-Aminopropyl)agmatine + CO2 (R13284, EC 4.1.1.127). Catalysed by carboxyaminopropylagmatine decarboxylase: nspC (LXN10_02850).
- (S)-Malate <=> Fumarate. (S)-Malate <=> Fumarate + H2O (R01082, EC 4.2.1.2). Catalysed by fumarate hydratase, class I: LXN10_08800; fumarate hydratase, class II: fumC (LXN10_05850).
- D-Glucose 1-phosphate <=> alpha-D-Glucose 6-phosphate (R00959, EC 5.4.2.2). Catalysed by phosphoglucomutase: pgm (LXN10_07705).
- alpha-D-Glucose 6-phosphate <=> beta-D-Glucose 6-phosphate (R02739, EC 5.3.1.9). Catalysed by glucose-6-phosphate isomerase: LXN10_08390.
- beta-D-Glucose 6-phosphate <=> D-Glucono-1,5-lactone 6-phosphate. beta-D-Glucose 6-phosphate + NADP+ <=> D-Glucono-1,5-lactone 6-phosphate + NADPH + H+ (R02736, EC 1.1.1.363, 1.1.1.49). Catalysed by glucose-6-phosphate 1-dehydrogenase: zwf (LXN10_07685).
- D-Glucono-1,5-lactone 6-phosphate <=> 6-Phospho-D-gluconate. D-Glucono-1,5-lactone 6-phosphate + H2O <=> 6-Phospho-D-gluconate (R02035, EC 3.1.1.31). Catalysed by 6-phosphogluconolactonase: pgl (LXN10_07690).
- beta-D-Glucose 6-phosphate <=> D-Glucono-1,5-lactone 6-phosphate. beta-D-Glucose 6-phosphate + NAD+ <=> D-Glucono-1,5-lactone 6-phosphate + NADH + H+ (R10907, EC 1.1.1.363). Catalysed by glucose-6-phosphate 1-dehydrogenase: zwf.
- alpha-D-Glucose 6-phosphate <=> beta-D-Fructose 6-phosphate (R02740, EC 5.3.1.9). Catalysed by glucose-6-phosphate isomerase: LXN10_08390.
- alpha-D-Glucose 6-phosphate <=> D-Fructose 6-phosphate (R13199, EC 5.3.1.9). Catalysed by glucose-6-phosphate isomerase: LXN10_08390.
- D-Glucose 1-phosphate <=> D-Glucose 6-phosphate (R08639, EC 5.4.2.2). Catalysed by phosphoglucomutase: pgm.
- D-Glucose 6-phosphate <=> D-Fructose 6-phosphate (R00771, EC 5.3.1.9). Catalysed by glucose-6-phosphate isomerase: LXN10_08390.
- L-Homoserine <=> O-Succinyl-L-homoserine. Succinyl-CoA + L-Homoserine <=> CoA + O-Succinyl-L-homoserine (R01777, EC 2.3.1.46). Catalysed by homoserine O-succinyltransferase/O-acetyltransferase: metA (LXN10_10655).
- O-Succinyl-L-homoserine <=> Succinate + L-Cystathionine. O-Succinyl-L-homoserine + L-Cysteine <=> L-Cystathionine + Succinate (R03260, EC 2.5.1.48). Catalysed by cystathionine gamma-synthase: LXN10_07865.
- Succinate <=> Succinyl-CoA. ATP + Succinate + CoA <=> ADP + Orthophosphate + Succinyl-CoA (R00405, EC 6.2.1.5). Catalysed by succinyl-CoA synthetase alpha subunit: sucD (LXN10_04355); succinyl-CoA synthetase beta subunit: sucC (LXN10_04350).
- Succinate <=> Fumarate. Quinone + Succinate <=> Hydroquinone + Fumarate (R02164, EC 1.3.5.1). Catalysed by succinate dehydrogenase iron-sulfur subunit: LXN10_04170.
- L-Threonine <=> Glycine. L-Threonine <=> Glycine + Acetaldehyde (R00751, EC 4.1.2.48). Catalysed by threonine aldolase: ltaE (LXN10_00145).
- L-Threonine <=> 2-Oxobutanoate. L-Threonine <=> 2-Oxobutanoate + Ammonia (R00996, EC 4.3.1.19). Catalysed by threonine dehydratase: ilvA.
- Fe-coproporphyrin III <=> Coproporphyrin III. Fe-coproporphyrin III + 2 H+ <=> Coproporphyrin III + Fe2+ (R11329, EC 4.99.1.9). Catalysed by protoporphyrin/coproporphyrin ferrochelatase: hemH.
- Aminofructose 6-phosphate <=> Iminoerythrose 4-phosphate. Aminofructose 6-phosphate + D-Ribose 5-phosphate <=> Iminoerythrose 4-phosphate + Sedoheptulose 7-phosphate (R06590, EC 2.2.1.1). Catalysed by transketolase: tkt.
- IMP <=> 1-(5'-Phosphoribosyl)-5-formamido-4-imidazolecarboxamide. IMP + H2O <=> 1-(5'-Phosphoribosyl)-5-formamido-4-imidazolecarboxamide (R01127, EC 3.5.4.10). Catalysed by phosphoribosylaminoimidazolecarboxamide formyltransferase / IMP cyclohydrolase: purH (LXN10_02735).
- IMP <=> Xanthosine 5'-phosphate. IMP + NAD+ + H2O <=> Xanthosine 5'-phosphate + NADH + H+ (R01130, EC 1.1.1.205). Catalysed by IMP dehydrogenase: guaB (LXN10_13390).
- Xanthosine 5'-phosphate <=> Xanthosine. Xanthosine 5'-phosphate + H2O <=> Xanthosine + Orthophosphate (R02719, EC 3.1.3.5). Catalysed by 5'/3'-nucleotidase: surE (LXN10_06150).
- Sulfate <=> Adenylyl sulfate. ATP + Sulfate <=> Diphosphate + Adenylyl sulfate (R00529, EC 2.7.7.4). Catalysed by sulfate adenylyltransferase subunit 1: cysN (LXN10_06450); sulfate adenylyltransferase subunit 2: cysD (LXN10_06445).
- L-Asparagine <=> L-Aspartate. ATP + L-Aspartate + L-Glutamine + H2O <=> AMP + Diphosphate + L-Asparagine + L-Glutamate (R00578, EC 6.3.5.4). Catalysed by asparagine synthase (glutamine-hydrolysing): asnB (LXN10_03380), asnB (LXN10_07320).
- 5-Phosphoribosylamine <=> 5-Phospho-alpha-D-ribose 1-diphosphate. 5-Phosphoribosylamine + Diphosphate + L-Glutamate <=> L-Glutamine + 5-Phospho-alpha-D-ribose 1-diphosphate + H2O (R01072, EC 2.4.2.14). Catalysed by amidophosphoribosyltransferase: purF (LXN10_08830).
- Apo-[acyl-carrier protein] <=> Acyl-carrier protein. CoA + Apo-[acyl-carrier protein] <=> Adenosine 3',5'-bisphosphate + Acyl-carrier protein (R01625, EC 2.7.8.7). Catalysed by holo-[acyl-carrier protein] synthase: acpS (LXN10_05135).
- N-Acetylornithine <=> N-Acetyl-L-glutamate 5-semialdehyde. N-Acetylornithine + 2-Oxoglutarate <=> N-Acetyl-L-glutamate 5-semialdehyde + L-Glutamate (R02283, EC 2.6.1.11). Catalysed by acetylornithine/N-succinyldiaminopimelate aminotransferase: LXN10_11600.
- 5-Phosphoribosylamine <=> 5'-Phosphoribosylglycinamide. ATP + 5-Phosphoribosylamine + Glycine <=> ADP + Orthophosphate + 5'-Phosphoribosylglycinamide (R04144, EC 6.3.4.13). Catalysed by phosphoribosylamine---glycine ligase: purD (LXN10_15155).
- 5'-Phosphoribosylglycinamide <=> 5'-Phosphoribosyl-N-formylglycinamide. 10-Formyltetrahydrofolate + 5'-Phosphoribosylglycinamide <=> Tetrahydrofolate + 5'-Phosphoribosyl-N-formylglycinamide (R04325, EC 2.1.2.2). Catalysed by phosphoribosylglycinamide formyltransferase 1: purN (LXN10_06690).
- 5'-Phosphoribosyl-N-formylglycinamide <=> 2-(Formamido)-N1-(5'-phosphoribosyl)acetamidine. ATP + 5'-Phosphoribosyl-N-formylglycinamide + L-Glutamine + H2O <=> ADP + Orthophosphate + 2-(Formamido)-N1-(5'-phosphoribosyl)acetamidine + L-Glutamate (R04463, EC 6.3.5.3). Catalysed by phosphoribosylformylglycinamidine synthase subunit PurS: purS (LXN10_08595); phosphoribosylformylglycinamidine synthase subunit PurQ / glutaminase: purQ; phosphoribosylformylglycinamidine synthase subunit PurL: purL (LXN10_02755).
- 2-(Formamido)-N1-(5'-phosphoribosyl)acetamidine <=> Aminoimidazole ribotide. ATP + 2-(Formamido)-N1-(5'-phosphoribosyl)acetamidine <=> ADP + Orthophosphate + Aminoimidazole ribotide (R04208, EC 6.3.3.1). Catalysed by phosphoribosylformylglycinamidine cyclo-ligase: purM (LXN10_07755).
- 5-Carboxyamino-1-(5-phospho-D-ribosyl)imidazole <=> 1-(5-Phospho-D-ribosyl)-5-amino-4-imidazolecarboxylate (R07405, EC 5.4.99.18). Catalysed by 5-(carboxyamino)imidazole ribonucleotide mutase: purE (LXN10_03255).
- 1-(5'-Phosphoribosyl)-5-amino-4-(N-succinocarboxamide)-imidazole <=> 1-(5'-Phosphoribosyl)-5-amino-4-imidazolecarboxamide. 1-(5'-Phosphoribosyl)-5-amino-4-(N-succinocarboxamide)-imidazole <=> Fumarate + 1-(5'-Phosphoribosyl)-5-amino-4-imidazolecarboxamide (R04559, EC 4.3.2.2). Catalysed by adenylosuccinate lyase: purB (LXN10_07100).
- 1-(5'-Phosphoribosyl)-5-amino-4-imidazolecarboxamide <=> 1-(5'-Phosphoribosyl)-5-formamido-4-imidazolecarboxamide. 10-Formyltetrahydrofolate + 1-(5'-Phosphoribosyl)-5-amino-4-imidazolecarboxamide <=> Tetrahydrofolate + 1-(5'-Phosphoribosyl)-5-formamido-4-imidazolecarboxamide (R04560, EC 2.1.2.3). Catalysed by phosphoribosylaminoimidazolecarboxamide formyltransferase / IMP cyclohydrolase: purH.
- 5'-Phosphoribosylglycinamide <=> 5'-Phosphoribosyl-N-formylglycinamide. Formate + ATP + 5'-Phosphoribosylglycinamide <=> ADP + Orthophosphate + 5'-Phosphoribosyl-N-formylglycinamide (R06974, EC 6.3.1.21). Catalysed by phosphoribosylglycinamide formyltransferase 2: purT (LXN10_07730).
- 2-Octaprenyl-6-methoxy-1,4-benzoquinone <=> 2-Octaprenyl-3-methyl-6-methoxy-1,4-benzoquinone. 2-Octaprenyl-6-methoxy-1,4-benzoquinone + S-Adenosyl-L-methionine <=> 2-Octaprenyl-3-methyl-6-methoxy-1,4-benzoquinone + S-Adenosyl-L-homocysteine (R04990). Catalysed by demethylmenaquinone methyltransferase / 2-methoxy-6-polyprenyl-1,4-benzoquinol methylase: ubiE.
- UDP-glucose <=> D-Glucose 1-phosphate. UTP + D-Glucose 1-phosphate <=> Diphosphate + UDP-glucose (R00289, EC 2.7.7.9). Catalysed by UTP--glucose-1-phosphate uridylyltransferase: galU (LXN10_07680), galU (LXN10_08385).
- Enzyme N6-(dihydrolipoyl)lysine + NAD+ <=> Enzyme N6-(lipoyl)lysine + NADH + H+ (R07618, EC 1.8.1.4). Catalysed by dihydrolipoyl dehydrogenase: lpdA.

Other genes on the map:
- plsX (LXN10_04685): phosphate acyltransferase [K03621; EC 2.3.1.274]

Modules complete in this genome:
- Valine/isoleucine biosynthesis, pyruvate => valine / 2-oxobutanoate => isoleucine (M00019)
- Cysteine biosynthesis, serine => cysteine (M00021)
- Tryptophan biosynthesis, chorismate => tryptophan (M00023)
- Histidine biosynthesis, PRPP => histidine (M00026)
- Heme biosynthesis, plants and bacteria, glutamate => heme (M00121)
- Leucine biosynthesis, 2-oxoisovalerate => 2-oxoisocaproate (M00432)
